Folate transport and metabolism - Selenomonas sp. oral taxon 136
KEGG pathway selo04981
Organism: Selenomonas sp. oral taxon 136 (Prokaryotes > Bacteria > other Bacillota > Selenomonas)
Genes are placed on KEGG's reference pathway by orthology. The organism may not use every step.
Class: Organismal Systems > Digestive system

## Genes
* AXE86_10580: 5-formyltetrahydrofolate cyclo-ligase [K01934; EC 6.3.3.2]
* AXE86_02110: serine hydroxymethyltransferase [K00600; EC 2.1.2.1]
* AXE86_06355: serine hydroxymethyltransferase [K00600; EC 2.1.2.1]
* mmuM (AXE86_02005): homocysteine S-methyltransferase [K00547; EC 2.1.1.10]
* AXE86_09520: homocysteine methyltransferase [K00548; EC 2.1.1.13]
